Transport, Inner Membrane in an organism or community that the file does not name (part 1 of 2)
Subsystem of SRR9274874.asm1 (Gibbons-Lab/2021_microbiome_course_data), a genome-scale metabolic model of an organism or community that the file does not name. It holds 216 reactions and 81 genes.
The model file names no subsystems; reactions are grouped by the subsystem or pathway that their identifiers have in BiGG, VMH, KEGG or MetaCyc, so a group may be only a fragment of its pathway.

- 1,2-Diacyl-sn-glycerol (didodecanoyl, n-C12:0) [periplasm] => 1,2-Diacyl-sn-glycerol (didodecanoyl, n-C12:0) [cytosol]. 1,2 diacylglycerol transport via flipping (periplasm to cytoplasm, n-C12:0), no gene assigned.
- 1,2-Diacyl-sn-glycerol (ditetradecanoyl, n-C14:0) [periplasm] => 1,2-Diacyl-sn-glycerol (ditetradecanoyl, n-C14:0) [cytosol]. 1,2 diacylglycerol transport via flipping (periplasm to cytoplasm, n-C14:0), no gene assigned.
- 1,2-Diacyl-sn-glycerol (ditetradec-7-enoyl, n-C14:1) [periplasm] => 1,2-Diacyl-sn-glycerol (ditetradec-7-enoyl, n-C14:1) [cytosol]. 1,2 diacylglycerol transport via flipping (periplasm to cytoplasm, n-C14:1), no gene assigned.
- 1,2-Diacyl-sn-glycerol (dihexadecanoyl, n-C16:0) [periplasm] => 1,2-Diacyl-sn-glycerol (dihexadecanoyl, n-C16:0) [cytosol]. 1,2 diacylglycerol transport via flipping (periplasm to cytoplasm, n-C16:0), no gene assigned.
- 1,2-Diacyl-sn-glycerol (dihexadec-9-enoyl, n-C16:1) [periplasm] => 1,2-Diacyl-sn-glycerol (dihexadec-9-enoyl, n-C16:1) [cytosol]. 1,2 diacylglycerol transport via flipping (periplasm to cytoplasm, n-C16:1), no gene assigned.
- 1,2-Diacyl-sn-glycerol (dioctadecanoyl, n-C18:0) [periplasm] => 1,2-Diacyl-sn-glycerol (dioctadecanoyl, n-C18:0) [cytosol]. 1,2 diacylglycerol transport via flipping (periplasm to cytoplasm, n-C18:0), no gene assigned.
- 1,2-Diacyl-sn-glycerol (dioctadec-11-enoyl, n-C18:1) [periplasm] => 1,2-Diacyl-sn-glycerol (dioctadec-11-enoyl, n-C18:1) [cytosol]. 1,2 diacylglycerol transport via flipping (periplasm to cytoplasm, n-C18:1), no gene assigned.
- 2,5-diketo-D-gluconate [periplasm] + H+ [periplasm] => 2,5-diketo-D-gluconate [cytosol] + H+ [cytosol]. 2 5 diketo D gluconate transport via proton symport  reversible  periplasm, no gene assigned.
- 2-Acyl-sn-glycero-3-phosphoethanolamine (n-C12:0) [periplasm] => 2-Acyl-sn-glycero-3-phosphoethanolamine (n-C12:0) [cytosol]. 2-Acyl-sn-glycero-3-phosphoethanolamine (n-C12:0) transporter via facilitated diffusion (periplasm), no gene assigned.
- 2-Acyl-sn-glycero-3-phosphoethanolamine (n-C14:0) [periplasm] => 2-Acyl-sn-glycero-3-phosphoethanolamine (n-C14:0) [cytosol]. 2-Acyl-sn-glycero-3-phosphoethanolamine (n-C14:0) transporter via facilitated diffusion (periplasm), no gene assigned.
- 2-Acyl-sn-glycero-3-phosphoethanolamine (n-C14:1) [periplasm] => 2-Acyl-sn-glycero-3-phosphoethanolamine (n-C14:1) [cytosol]. 2-Acyl-sn-glycero-3-phosphoethanolamine (n-C14:1) transporter via facilitated diffusion (periplasm), no gene assigned.
- 2-Acyl-sn-glycero-3-phosphoethanolamine (n-C16:1) [periplasm] => 2-Acyl-sn-glycero-3-phosphoethanolamine (n-C16:1) [cytosol]. 2-Acyl-sn-glycero-3-phosphoethanolamine (n-C16:1) transporter via facilitated diffusion (periplasm), no gene assigned.
- 2-Acyl-sn-glycero-3-phosphoethanolamine (n-C18:0) [periplasm] => 2-Acyl-sn-glycero-3-phosphoethanolamine (n-C18:0) [cytosol]. 2-Acyl-sn-glycero-3-phosphoethanolamine (n-C18:0) transporter via facilitated diffusion (periplasm), no gene assigned.
- 2-Acyl-sn-glycero-3-phosphoethanolamine (n-C18:1) [periplasm] => 2-Acyl-sn-glycero-3-phosphoethanolamine (n-C18:1) [cytosol]. 2-Acyl-sn-glycero-3-phosphoethanolamine (n-C18:1) transporter via facilitated diffusion (periplasm), no gene assigned.
- 2-Acyl-sn-glycero-3-phosphoglycerol (n-C12:0) [periplasm] => 2-Acyl-sn-glycero-3-phosphoglycerol (n-C12:0) [cytosol]. 2-Acyl-sn-glycero-3-phosphoglycerol (n-C12:0) transporter via facilitated diffusion (periplasm), no gene assigned.
- 2-Acyl-sn-glycero-3-phosphoglycerol (n-C14:1) [periplasm] => 2-Acyl-sn-glycero-3-phosphoglycerol (n-C14:1) [cytosol]. 2-Acyl-sn-glycero-3-phosphoglycerol (n-C14:1) transporter via facilitated diffusion (periplasm), no gene assigned.
- 2-Acyl-sn-glycero-3-phosphoglycerol (n-C16:0) [periplasm] => 2-Acyl-sn-glycero-3-phosphoglycerol (n-C16:0) [cytosol]. 2-Acyl-sn-glycero-3-phosphoglycerol (n-C16:0) transporter via facilitated diffusion (periplasm), no gene assigned.
- 2-Acyl-sn-glycero-3-phosphoglycerol (n-C16:1) [periplasm] => 2-Acyl-sn-glycero-3-phosphoglycerol (n-C16:1) [cytosol]. 2-Acyl-sn-glycero-3-phosphoglycerol (n-C16:1) transporter via facilitated diffusion (periplasm), no gene assigned.
- 2-Acyl-sn-glycero-3-phosphoglycerol (n-C18:1) [periplasm] => 2-Acyl-sn-glycero-3-phosphoglycerol (n-C18:1) [cytosol]. 2-Acyl-sn-glycero-3-phosphoglycerol (n-C18:1) transporter via facilitated diffusion (periplasm), no gene assigned.
- 2-Dehydro-D-gluconate [periplasm] + H+ [periplasm] => 2-Dehydro-D-gluconate [cytosol] + H+ [cytosol]. 2 ketogluconate transporter, no gene assigned.
- 4 Oxopentanoate [periplasm] + Sodium [periplasm] => 4 Oxopentanoate [cytosol] + Sodium [cytosol]. 4 Oxopentanoate transport via Na symport, no gene assigned.
- N-Acetyl-D-glucosamine [periplasm] + Phosphoenolpyruvate [cytosol] => N-Acetyl-D-glucosamine 6-phosphate [cytosol] + Pyruvate [cytosol]. N-Acetyl-D-glucosamine transport via PEP:Pyr PTS  (periplasm), encoded by k141_304_18.
- Adenine [periplasm] + H+ [periplasm] => Adenine [cytosol] + H+ [cytosol]. Adenine transport via proton symport (reversible) (periplasm), encoded by k141_584_7.
- Adenosine [periplasm] + H+ [periplasm] => Adenosine [cytosol] + H+ [cytosol]. Adenosine transport in via proton symport (periplasm), encoded by k141_297_21.
- D-Alanyl-D-alanine [periplasm] + ATP [cytosol] + H2O [cytosol] => ADP [cytosol] + D-Alanyl-D-alanine [cytosol] + H+ [cytosol] + Phosphate [cytosol]. D-alanyl-D-alanine (DalaDala) transport via ABC system (periplasm), encoded by k141_155_4.
- Ampicillin [periplasm] => Ampicillin [cytosol]. Ampicilin transport  periplasm, no gene assigned.
- L-Arginine [periplasm] + ATP [cytosol] + H2O [cytosol] => ADP [cytosol] + L-Arginine [cytosol] + H+ [cytosol] + Phosphate [cytosol]. L-arginine transport via ABC system (periplasm) (EC 3.6.3.21), encoded by k141_204_6.
- L-Aspartate [periplasm] + ATP [cytosol] + H2O [cytosol] => ADP [cytosol] + L-Aspartate [cytosol] + H+ [cytosol] + Phosphate [cytosol]. L-aspartate transport via ABC system (periplasm) (EC 3.6.3.21), encoded by k141_204_6 or k141_508_9 or k141_581_20.
- L-Aspartate [periplasm] <=> L-Aspartate [cytosol]. L-aspartate uptake via facillitated diffusion, encoded by k141_183_33.
- L-Aspartate [periplasm] + Succinate [cytosol] <=> L-Aspartate [cytosol] + Succinate [periplasm]. Succinate:aspartate antiporter (periplasm), encoded by k141_167_20 or k141_536_8.
- Succinate [periplasm] <=> Succinate [cytosol]. Succinate transport via diffusion in (periplasm), encoded by k141_183_33.
- Fumarate [periplasm] + Succinate [cytosol] <=> Fumarate [cytosol] + Succinate [periplasm]. Succinate:fumarate antiporter (periplasm), encoded by k141_167_20 or k141_536_8.
- Fumarate [periplasm] <=> Fumarate [cytosol]. Fumarate transport via diffusion in (periplasm), encoded by k141_183_33.
- 3 H+ [periplasm] + Succinate [periplasm] => 3 H+ [cytosol] + Succinate [cytosol]. Succintate transport via proton symport (3 H) (periplasm), encoded by k141_167_20.
- L-Malate [periplasm] + Succinate [cytosol] <=> L-Malate [cytosol] + Succinate [periplasm]. Succinate:malate antiporter (periplasm), encoded by k141_167_20 or k141_536_8.
- Succinate [cytosol] + D-tartrate [periplasm] <=> Succinate [periplasm] + D-tartrate [cytosol]. Succinate:D-tartrate antiporter (periplasm), encoded by k141_167_20.
- D-tartrate [periplasm] <=> D-tartrate [cytosol]. D Tartrate facilitated transport periplasm, encoded by k141_239_31.
- L-Aspartate [periplasm] + 3 H+ [periplasm] => L-Aspartate [cytosol] + 3 H+ [cytosol]. L-asparate transport via proton symport (3 H) (periplasm), encoded by k141_167_20.
- L-Aspartate [periplasm] + H+ [periplasm] => L-Aspartate [cytosol] + H+ [cytosol]. L-aspartate transport in via proton symport (periplasm), encoded by k141_22_2.
- ATP [cytosol] + H2O [cytosol] + Bicarbonate [periplasm] => ADP [cytosol] + H+ [cytosol] + Bicarbonate [cytosol] + Phosphate [cytosol]. Bicarbonate transport via ABC system (periplasm), encoded by k141_485_33.
- ATP [cytosol] + Calcium [periplasm] + H2O [cytosol] => ADP [cytosol] + Calcium [cytosol] + H+ [cytosol] + Phosphate [cytosol]. Calcium transport via ABC system (periplasm) (EC 3.6.3.8), encoded by k141_322_18 or k141_536_31.
- ATP [cytosol] + Cys Gly [periplasm] + H2O [cytosol] => ADP [cytosol] + Cys Gly [cytosol] + H+ [cytosol] + Phosphate [cytosol]. L-Cysteinylglycine (Cys-Gly) transport via ABC system (periplasm), encoded by k141_155_4.
- ATP [cytosol] + Choline [periplasm] + H2O [cytosol] => ADP [cytosol] + Choline [cytosol] + H+ [cytosol] + Phosphate [cytosol]. Choline transport via ABC system (periplasm), encoded by k141_588_7 or (k141_588_6 and k141_588_7).
- Chloramphenicol [periplasm] => Chloramphenicol [cytosol]. Chloramphenicol transport via diffusion  periplasm to cytosol, no gene assigned.
- CO2 [periplasm] <=> CO2 [cytosol]. CO2 transporter via diffusion (periplasm), spontaneous (no gene).
- ATP [cytosol] + L-Carnitine [periplasm] + H2O [cytosol] => ADP [cytosol] + L-Carnitine [cytosol] + H+ [cytosol] + Phosphate [cytosol]. L-carnitine transport via ABC system (periplasm), encoded by k141_588_7 or (k141_588_6 and k141_588_7).
- ATP [cytosol] + Crotonobetaine [periplasm] + H2O [cytosol] => ADP [cytosol] + Crotonobetaine [cytosol] + H+ [cytosol] + Phosphate [cytosol]. Crotonobetaine transport via ABC system (periplasm), encoded by k141_588_6 and k141_588_7.
- Crotonobetaine [periplasm] + H+ [periplasm] <=> Crotonobetaine [cytosol] + H+ [cytosol]. Cronobetaine outward transport (H+ antiport), no gene assigned.
- ATP [cytosol] + Copper [periplasm] + H2O [cytosol] => ADP [cytosol] + Copper [cytosol] + H+ [cytosol] + Phosphate [cytosol]. Copper transport via ABC system (periplasm) (EC 3.6.3.4), encoded by k141_496_86 or k141_50_3.
- Cytidine [periplasm] + H+ [periplasm] => Cytidine [cytosol] + H+ [cytosol]. Cytidine transport in via proton symport (periplasm), encoded by k141_297_21.
- Carbon monoxide [periplasm] <=> Carbon monoxide [cytosol]. Co transport via diffusion (periplasm to cytosol), spontaneous (no gene).
- Deoxyadenosine [periplasm] + H+ [periplasm] => Deoxyadenosine [cytosol] + H+ [cytosol]. Deoxyadenosine transport in via proton symport (periplasm), encoded by k141_297_21.
- D-Alanine [periplasm] + H+ [periplasm] => D-Alanine [cytosol] + H+ [cytosol]. D-alanine transport in via proton symport (periplasm), no gene assigned.
- Deoxycytidine [periplasm] + H+ [periplasm] => Deoxycytidine [cytosol] + H+ [cytosol]. Deoxycytidine transport in via proton symport (periplasm), encoded by k141_297_21.
- Deoxyguanosine [periplasm] + H+ [periplasm] => Deoxyguanosine [cytosol] + H+ [cytosol]. Deoxyguanosine transport in via proton symport (periplasm), encoded by k141_297_21.
- Deoxyinosine [periplasm] + H+ [periplasm] => Deoxyinosine [cytosol] + H+ [cytosol]. Deoxyinosine transport in via proton symport (periplasm), encoded by k141_297_21.
- Deoxyribose [periplasm] + H+ [periplasm] => Deoxyribose [cytosol] + H+ [cytosol]. Deoxy D ribose transport via proton symport periplasm, encoded by k141_239_107.
- Deoxyuridine [periplasm] + H+ [periplasm] => Deoxyuridine [cytosol] + H+ [cytosol]. Deoxyuridine transport in via proton symport (periplasm), encoded by k141_297_21.
- 1-deoxy-D-xylulose [periplasm] + H+ [periplasm] => 1-deoxy-D-xylulose [cytosol] + H+ [cytosol]. 1-deoxy-d-xyluose transport, no gene assigned.
- H+ [periplasm] + D-Lactate [periplasm] => H+ [cytosol] + D-Lactate [cytosol]. D-lactate transport via proton symport (periplasm), encoded by k141_311_10.
- ATP [cytosol] + CoA [cytosol] + H+ [periplasm] + Pentanoate [periplasm] => AMP [cytosol] + H+ [cytosol] + Diphosphate [cytosol] + Pentanoyl-CoA [cytosol]. Fatty-acid--CoA ligase (pentanoate / valerate transport via vectoral Co-A coupling), encoded by k141_290_3 or k141_372_26.
- Formaldehyde [periplasm] <=> Formaldehyde [cytosol]. Formaldehyde transport via diffusion (periplasm), spontaneous (no gene).
- Iron (Fe3+) [periplasm] + GTP [cytosol] + H2O [cytosol] => Iron (Fe3+) [cytosol] + GDP [cytosol] + H+ [cytosol] + Phosphate [cytosol]. Iron (III) transport via ABC system (GTP) (periplasm), encoded by k141_347_9.
- ATP [cytosol] + Enterochelin [cytosol] + H2O [cytosol] => ADP [cytosol] + Enterochelin [periplasm] + H+ [cytosol] + Phosphate [cytosol]. Enterochelin transport2 via ABC system periplasm, encoded by k141_217_3.
- D-Fructose [periplasm] + Phosphoenolpyruvate [cytosol] => D-Fructose 6-phosphate [cytosol] + Pyruvate [cytosol]. Fructose transport via PEP:Pyr PTS (f6p generating) (periplasm), encoded by k141_304_18.
- D-Fructose [periplasm] + Phosphoenolpyruvate [cytosol] => D-Fructose 1-phosphate [cytosol] + Pyruvate [cytosol]. D-fructose transport via PEP:Pyr PTS (periplasm), encoded by k141_304_18.
- L-Fucose [periplasm] + H+ [periplasm] => L-Fucose [cytosol] + H+ [cytosol]. L-fucose transport via proton symport (periplasm), encoded by k141_49_50.
- Fumarate [periplasm] + 3 H+ [periplasm] => Fumarate [cytosol] + 3 H+ [cytosol]. Fumarate transport via proton symport (3 H) (periplasm), encoded by k141_167_20 or k141_536_8.
- D-Galactarate [periplasm] + H+ [periplasm] => D-Galactarate [cytosol] + H+ [cytosol]. D-galactarte transport via proton symport, reversible (periplasm), encoded by k141_206_57 or k141_485_15 or k141_567_5.
- D-Galacturonate [periplasm] + H+ [periplasm] => D-Galacturonate [cytosol] + H+ [cytosol]. D-galacturonate transport via proton symport, reversible (periplasm), encoded by k141_314_9 or k141_485_15.
- ATP [cytosol] + D-Galactose [periplasm] + H2O [cytosol] => ADP [cytosol] + D-Galactose [cytosol] + H+ [cytosol] + Phosphate [cytosol]. D-galactose transport via ABC system (periplasm) (EC 3.6.3.17), encoded by k141_163_3 or k141_239_7.
- D-Galactose [periplasm] + H+ [periplasm] => D-Galactose [cytosol] + H+ [cytosol]. D-galactose transport in via proton symport (periplasm), encoded by k141_150_1.
- D-Glucuronate [periplasm] + H+ [periplasm] => D-Glucuronate [cytosol] + H+ [cytosol]. D-glucuronate transport via proton symport, reversible (periplasm), encoded by k141_314_9 or k141_485_15.
- D-Glucose [periplasm] + Phosphoenolpyruvate [cytosol] => D-Glucose 6-phosphate [cytosol] + Pyruvate [cytosol]. D-glucose transport via PEP:Pyr PTS (periplasm), encoded by k141_304_18.
- D-Glucose [periplasm] + H+ [periplasm] => D-Glucose [cytosol] + H+ [cytosol]. D-glucose transport in via proton symport (periplasm), encoded by k141_105_2 or k141_150_1.
- ATP [cytosol] + L-Glutamine [periplasm] + H2O [cytosol] => ADP [cytosol] + L-Glutamine [cytosol] + H+ [cytosol] + Phosphate [cytosol]. L-glutamine transport via ABC system (periplasm) (EC 3.6.3.21), encoded by k141_580_73.
- 4-Aminobutanoate [cytosol] + L-Glutamate [periplasm] <=> 4-Aminobutanoate [periplasm] + L-Glutamate [cytosol]. 4-aminobutyrate/glutamate antiport (periplasm), encoded by k141_168_5.
- ATP [cytosol] + L-Glutamate [periplasm] + H2O [cytosol] => ADP [cytosol] + L-Glutamate [cytosol] + H+ [cytosol] + Phosphate [cytosol]. L-glutamate transport via ABC system (periplasm) (EC 3.6.3.21), encoded by k141_204_6 or k141_508_9 or k141_581_20.
- L-Glutamate [periplasm] + H+ [periplasm] => L-Glutamate [cytosol] + H+ [cytosol]. L-glutamate transport via proton symport, reversible (periplasm), encoded by k141_22_2.
- D-Glyceraldehyde [periplasm] <=> D-Glyceraldehyde [cytosol]. Glyceraldehyde facilitated diffusion (periplasm), encoded by k141_206_35.
- Glycolate [periplasm] + H+ [periplasm] => Glycolate [cytosol] + H+ [cytosol]. Glycolate transport via proton symport, reversible (periplasm), encoded by k141_311_10.
- Glycerol [cytosol] <=> Glycerol [periplasm]. Glycerol transport via channel (periplasm), encoded by k141_206_35 (can also be spontaneous).
- ATP [cytosol] + Reduced glutathione [cytosol] + H2O [cytosol] => ADP [cytosol] + Reduced glutathione [periplasm] + H+ [cytosol] + Phosphate [cytosol]. Glutathione export via ABC system (cytoplasm to periplasm), encoded by k141_193_12 or k141_193_13 or k141_217_3.
- Guanine [periplasm] + H+ [periplasm] => Guanine [cytosol] + H+ [cytosol]. Guanine transport in via proton symport (periplasm), encoded by k141_584_7.
- Guanine [periplasm] <=> Guanine [cytosol]. Guanine transport via diffusion (periplasm), encoded by k141_584_7.
- H2O [periplasm] <=> H2O [cytosol]. H2O transport via diffusion (periplasm), encoded by k141_206_35 (can also be spontaneous).
- Hydrogen [periplasm] <=> Hydrogen [cytosol]. Hydrogen transport diffusion (periplasm), encoded by (k141_49_60 and k141_49_62) (can also be spontaneous).
- Mercury charged 2 [periplasm] => Mercury charged 2 [cytosol]. Mercury  Hg2  transport via diffusion  periplasm to cytoplasm, no gene assigned.
- ATP [cytosol] + H2O [cytosol] + L-Histidine [periplasm] => ADP [cytosol] + H+ [cytosol] + L-Histidine [cytosol] + Phosphate [cytosol]. L-histidine transport via ABC system (periplasm) (EC 3.6.3.21), encoded by k141_204_6 or k141_22_29.
- ATP [cytosol] + H2O [cytosol] + L-Isoleucine [periplasm] => ADP [cytosol] + H+ [cytosol] + L-Isoleucine [cytosol] + Phosphate [cytosol]. L-isoleucine transport via ABC system (periplasm), encoded by k141_204_6 or k141_508_7 or (k141_22_29 and k141_508_7) or (k141_239_7 and k141_508_7).
- H+ [periplasm] + Indole [periplasm] => H+ [cytosol] + Indole [cytosol]. Indole transport via proton symport, irreversible (periplasm), encoded by k141_307_2 or (k141_155_13 and k141_307_2) or (k141_307_2 and k141_562_9).
- L-alanine-D-glutamate [periplasm] + H+ [periplasm] => L-alanine-D-glutamate [cytosol] + H+ [cytosol]. L-alanyl-D-glutamate transport in via proton symport (periplasm), encoded by k141_162_13.
- L-alanine-L-glutamate [periplasm] + H+ [periplasm] => L-alanine-L-glutamate [cytosol] + H+ [cytosol]. L-alanyl-L-glutamate transport in via proton symport (periplasm), encoded by k141_162_13.
- H+ [periplasm] + Lactose [cytosol] => H+ [cytosol] + Lactose [periplasm]. Lactose transport via proton aniport (periplasm), encoded by k141_183_101.
- ATP [cytosol] + H2O [cytosol] + L-Leucine [periplasm] => ADP [cytosol] + H+ [cytosol] + L-Leucine [cytosol] + Phosphate [cytosol]. L-leucine transport via ABC system (periplasm), encoded by k141_204_6 or k141_22_29 or k141_508_7 or (k141_22_29 and k141_508_7) or (k141_239_7 and k141_508_7).
- H+ [periplasm] + L-Lyxose [periplasm] => H+ [cytosol] + L-Lyxose [cytosol]. L-Lyxose transport via proton symport (periplasm), encoded by k141_372_15.
- H+ [periplasm] + L-Lactate [periplasm] => H+ [cytosol] + L-Lactate [cytosol]. L-lactate reversible transport via proton symport (periplasm), encoded by k141_311_10.
- ATP [cytosol] + H2O [cytosol] + Maltohexaose [periplasm] => ADP [cytosol] + H+ [cytosol] + Maltohexaose [cytosol] + Phosphate [cytosol]. Maltohexaose transport via ABC system (periplasm), encoded by k141_115_27 or k141_567_19.
- ATP [cytosol] + H2O [cytosol] + Maltose [periplasm] => ADP [cytosol] + H+ [cytosol] + Maltose [cytosol] + Phosphate [cytosol]. Maltose transport via ABC system (periplasm) (EC 3.6.3.19), encoded by k141_115_27 or k141_567_19.
- Maltose [periplasm] + Phosphoenolpyruvate [cytosol] => Maltose 6'-phosphate [cytosol] + Pyruvate [cytosol]. Maltose transport via PEP:Pyr PTS (periplasm), encoded by k141_304_18.
- 3 H+ [periplasm] + L-Malate [periplasm] => 3 H+ [cytosol] + L-Malate [cytosol]. Malate transport via proton symport (3 H) (periplasm), encoded by k141_167_20.
- D-Mannose [periplasm] + Phosphoenolpyruvate [cytosol] => D-Mannose 6-phosphate [cytosol] + Pyruvate [cytosol]. D-mannose transport via PEP:Pyr PTS (periplasm), encoded by k141_304_18.
- Methanol [periplasm] <=> Methanol [cytosol]. Methanol reversible transport via diffusion (periplasm), spontaneous (no gene).
- H+ [periplasm] + 1-O-methyl-Beta-D-glucuronate [periplasm] => H+ [cytosol] + 1-O-methyl-Beta-D-glucuronate [cytosol]. 1-O-methyl-Beta-D-glucuronate transport via proton symport (periplasm), encoded by k141_548_29.
- ATP [cytosol] + H2O [cytosol] + L-Methionine [periplasm] => ADP [cytosol] + H+ [cytosol] + L-Methionine [cytosol] + Phosphate [cytosol]. L-methionine transport via ABC system (periplasm), encoded by k141_204_6 or k141_414_34 or (k141_239_116 and k141_266_7) or (k141_239_116 and k141_414_34).
- H+ [periplasm] + Magnesium [periplasm] => H+ [cytosol] + Magnesium [cytosol]. Magnesium transport in via proton symport (periplasm), encoded by k141_206_20.
- M-Xylene [periplasm] <=> M-Xylene [cytosol]. Passive diffusion, no gene assigned.
- Nitrogen [periplasm] <=> Nitrogen [cytosol]. Nitrogen exchange, diffusion (periplasm), no gene assigned.
- H+ [periplasm] + Ammonium [cytosol] => H+ [cytosol] + Ammonium [periplasm]. Ammonia transport out via proton antiport, encoded by k141_414_43.
- ATP [cytosol] + H2O [cytosol] + Nitrate [periplasm] => ADP [cytosol] + H+ [cytosol] + Nitrate [cytosol] + Phosphate [cytosol]. Nitrate transport via ABC system (periplasm) (EC 3.6.3.26), encoded by k141_115_27 or k141_155_4 or k141_485_33.
- H+ [periplasm] + Nitrate [periplasm] => H+ [cytosol] + Nitrate [cytosol]. Nitrate transport in via proton symport (periplasm), encoded by k141_314_9.
- ATP [cytosol] + H2O [cytosol] + 1,2-didodecanoyl-sn-glycerol 3-phosphate [cytosol] => ADP [cytosol] + H+ [cytosol] + 1,2-didodecanoyl-sn-glycerol 3-phosphate [periplasm] + Phosphate [cytosol]. Phosphatidate transport via ABC system (n-C12:0, periplasm), encoded by k141_217_3.
- ATP [cytosol] + H2O [cytosol] + 1,2-ditetradecanoyl-sn-glycerol 3-phosphate [cytosol] => ADP [cytosol] + H+ [cytosol] + 1,2-ditetradecanoyl-sn-glycerol 3-phosphate [periplasm] + Phosphate [cytosol]. Phosphatidate transport via ABC system (n-C14:0, periplasm), encoded by k141_217_3.
- ATP [cytosol] + H2O [cytosol] + 1,2-ditetradec-7-enoyl-sn-glycerol 3-phosphate [cytosol] => ADP [cytosol] + H+ [cytosol] + 1,2-ditetradec-7-enoyl-sn-glycerol 3-phosphate [periplasm] + Phosphate [cytosol]. Phosphatidate transport via ABC system (n-C14:1, periplasm), encoded by k141_217_3.
- ATP [cytosol] + H2O [cytosol] + 1,2-dihexadecanoyl-sn-glycerol 3-phosphate [cytosol] => ADP [cytosol] + H+ [cytosol] + 1,2-dihexadecanoyl-sn-glycerol 3-phosphate [periplasm] + Phosphate [cytosol]. Phosphatidate transport via ABC system (n-C16:0, periplasm), encoded by k141_217_3.